Pathway: Xylene degradation - Burkholderia thailandensis E264
KEGG pathway bte00622
Organism: Burkholderia thailandensis E264 (Prokaryotes > Bacteria > Betaproteobacteria > Burkholderia)
Genes are placed on KEGG's reference pathway by orthology. The organism may not use every step.
Class: Metabolism > Xenobiotics biodegradation and metabolism

## Benzoate degradation, benzoate => catechol / methylbenzoate => methylcatechol (module M00551, complete in this genome)
1. Benzoate => (1R,6S)-1,6-Dihydroxycyclohexa-2,4-diene-1-carboxylate. Benzoate + NADH + H+ + Oxygen <=> (1R,6S)-1,6-Dihydroxycyclohexa-2,4-diene-1-carboxylate + NAD+ (R05621, EC 1.14.12.10). Catalysed by benzoate/toluate 1,2-dioxygenase subunit alpha: BTH_II0473; benzoate/toluate 1,2-dioxygenase subunit beta: BTH_II0472; benzoate/toluate 1,2-dioxygenase reductase component: BTH_II0471.
2. (1R,6S)-1,6-Dihydroxycyclohexa-2,4-diene-1-carboxylate => Catechol. (1R,6S)-1,6-Dihydroxycyclohexa-2,4-diene-1-carboxylate + NAD+ <=> Catechol + NADH + CO2 + H+ (R00813, EC 1.3.1.25). Catalysed by dihydroxycyclohexadiene carboxylate dehydrogenase: BTH_II0470.
3. New starting compound: Toluate => cis-1,2-Dihydroxy-4-methylcyclohexa-3,5-diene-1-carboxylate. Toluate + Oxygen + NADH + H+ <=> cis-1,2-Dihydroxy-4-methylcyclohexa-3,5-diene-1-carboxylate + NAD+ (R05290, EC 1.14.12.-). Catalysed by benzoate/toluate 1,2-dioxygenase subunit alpha: BTH_II0473; benzoate/toluate 1,2-dioxygenase subunit beta: BTH_II0472; benzoate/toluate 1,2-dioxygenase reductase component: BTH_II0471.
4. cis-1,2-Dihydroxy-4-methylcyclohexa-3,5-diene-1-carboxylate => 4-Methylcatechol. cis-1,2-Dihydroxy-4-methylcyclohexa-3,5-diene-1-carboxylate + NAD+ <=> 4-Methylcatechol + CO2 + NADH + H+ (R05292, EC 1.3.1.67). Catalysed by dihydroxycyclohexadiene carboxylate dehydrogenase: BTH_II0470.
5. New starting compound: o-Toluate => 1,2-Dihydroxy-6-methylcyclohexa-3,5-dienecarboxylate. o-Toluate + Oxygen + NADH + H+ <=> 1,2-Dihydroxy-6-methylcyclohexa-3,5-dienecarboxylate + NAD+ (R05428, EC 1.14.12.-). Catalysed by benzoate/toluate 1,2-dioxygenase subunit alpha: BTH_II0473; benzoate/toluate 1,2-dioxygenase subunit beta: BTH_II0472; benzoate/toluate 1,2-dioxygenase reductase component: BTH_II0471.
6. 1,2-Dihydroxy-6-methylcyclohexa-3,5-dienecarboxylate => 2,3-Dihydroxytoluene. 1,2-Dihydroxy-6-methylcyclohexa-3,5-dienecarboxylate + NAD+ <=> 2,3-Dihydroxytoluene + NADH + CO2 + H+ (R05314, EC 1.3.1.68). Catalysed by dihydroxycyclohexadiene carboxylate dehydrogenase: BTH_II0470.
7. New starting compound: m-Methylbenzoate => 1,6-Dihydroxy-5-methylcyclohexa-2,4-dienecarboxylate. m-Methylbenzoate + NADH + Oxygen + H+ <=> 1,6-Dihydroxy-5-methylcyclohexa-2,4-dienecarboxylate + NAD+ (R05665, EC 1.14.12.-). Catalysed by benzoate/toluate 1,2-dioxygenase subunit alpha: BTH_II0473; benzoate/toluate 1,2-dioxygenase subunit beta: BTH_II0472; benzoate/toluate 1,2-dioxygenase reductase component: BTH_II0471.
8. 1,6-Dihydroxy-5-methylcyclohexa-2,4-dienecarboxylate => 2,3-Dihydroxytoluene. 1,6-Dihydroxy-5-methylcyclohexa-2,4-dienecarboxylate + NAD+ <=> 2,3-Dihydroxytoluene + CO2 + NADH + H+ (R05309, EC 1.3.1.-). Catalysed by dihydroxycyclohexadiene carboxylate dehydrogenase: BTH_II0470.

## Further reactions
  p-Tolualdehyde => Toluate. p-Tolualdehyde + NADP+ + H2O <=> Toluate + NADPH + H+ (R05289, EC 1.2.1.28). Catalysed by benzaldehyde dehydrogenase (NAD): BTH_I0706.
  2-Methylbenzaldehyde => o-Toluate. 2-Methylbenzaldehyde + NADP+ + H2O <=> o-Toluate + NADPH + H+ (R05663, EC 1.2.1.28). Catalysed by benzaldehyde dehydrogenase (NAD): BTH_I0706.
  3-Methylbenzaldehyde => m-Methylbenzoate. 3-Methylbenzaldehyde + NADP+ + H2O <=> m-Methylbenzoate + NADPH + H+ (R05664, EC 1.2.1.28). Catalysed by benzaldehyde dehydrogenase (NAD): BTH_I0706.
  4-Hydroxy-2-oxopentanoate => Pyruvate + Acetaldehyde. Acetaldehyde + Pyruvate <=> 4-Hydroxy-2-oxopentanoate (R00750, EC 4.1.3.39). Catalysed by 4-hydroxy 2-oxovalerate aldolase: mhpE (BTH_II0570).
  Acetaldehyde <=> Acetyl-CoA. Acetaldehyde + CoA + NAD+ <=> Acetyl-CoA + NADH + H+ (R00228, EC 1.2.1.10). Catalysed by acetaldehyde dehydrogenase: mhpF (BTH_II0569).
  2-Hydroxy-5-methyl-cis,cis-muconate <=> 2-Oxo-5-methyl-cis-muconate (R05389, EC 5.3.2.6). Catalysed by 4-oxalocrotonate tautomerase: BTH_II0325, BTH_II0588, BTH_II2114.
  Toluate => cis-1,2-Dihydroxy-4-methylcyclohexa-3,5-diene-1-carboxylate. Toluate + Oxygen + NADPH + H+ <=> cis-1,2-Dihydroxy-4-methylcyclohexa-3,5-diene-1-carboxylate + NADP+ (R05291, EC 1.14.12.-). Catalysed by benzoate/toluate 1,2-dioxygenase subunit alpha: BTH_II0473; benzoate/toluate 1,2-dioxygenase subunit beta: BTH_II0472; benzoate/toluate 1,2-dioxygenase reductase component: BTH_II0471.
  cis-1,2-Dihydroxy-4-methylcyclohexa-3,5-diene-1-carboxylate => 4-Methylcatechol. cis-1,2-Dihydroxy-4-methylcyclohexa-3,5-diene-1-carboxylate + NADP+ <=> 4-Methylcatechol + CO2 + NADPH + H+ (R05293, EC 1.3.1.67). Catalysed by dihydroxycyclohexadiene carboxylate dehydrogenase: BTH_II0470.

## Modules complete in this genome
  Benzoate degradation, benzoate => catechol / methylbenzoate => methylcatechol (M00551)
